One subsystem of Path2Models BMID000000141812, a genome-scale metabolic model of Arthromitus sp. (strain SFB-mouse-Japan): 2 reactions and 1 gene.
The model assigns no subsystems; reactions are grouped by the KEGG pathway of their KEGG reaction, so a group may be only a fragment of its pathway. Arrows are two-way because the pipeline did not curate directions.

- glycocholate + H2O <=> glycine + cholate in the intracellular. Glycocholate amidohydrolase (EC 3.5.1.24), encoded by SFBM_1014.
- H2O + Taurocholate <=> taurine + cholate in the intracellular. Taurocholate amidohydrolase (EC 3.5.1.24), encoded by SFBM_1014.

Subsystem: Primary bile acid biosynthesis